11172 (SBRG/Pseudomonas_putida_GEMs): Tryptophan metabolism
Organism: an organism or community that the file does not name
4 reactions and 5 genes.
The model file names no subsystems; reactions are grouped by the subsystem or pathway that their identifiers have in BiGG, VMH, KEGG or MetaCyc, so a group may be only a fragment of its pathway.

1. L Tryptophan decarboxy lyase, EC 4.1.1.28
   H+ + L-Tryptophan => CO2 + Tryptamine cytosol  (cytosol)
   Genes: PP_2552

2. Tryptamineoxygen oxidoreductase deaminating flavin containing, EC 1.4.3.4
   H2O + O2 + Tryptamine cytosol => Hydrogen peroxide + Indole 3 acetaldehyde + Ammonium  (cytosol)
   Genes: PP_4983

3. aldehyde dehydrogenase indole 3 acetaldehyde NAD, EC 1.2.1.3
   H2O + Indole 3 acetaldehyde + NAD+ => 2 H+ + Indole 3 acetate + NADH  (cytosol)
   Genes: PP_0545 or PP_2694

4. RE1711, EC 1.1.1.1
   5-hydroxytryptophol + NAD+ => 5-Hydroxyindoleacetaldehyde + H+ + NADH  (cytosol)
   Genes: 31800_02936

Genes: PP_0545, PP_2694, PP_2552, PP_4983, 31800_02936